Glycolysis / Gluconeogenesis in an organism or community that the file does not name
Subsystem of LF_bin_15_pep (JianfengLiu1/Biohydrogen_GEMs_iMeta), a genome-scale metabolic model of an organism or community that the file does not name. It holds 15 reactions and 18 genes.
The model file names no subsystems; reactions are grouped by the subsystem or pathway that their identifiers have in BiGG, VMH, KEGG or MetaCyc, so a group may be only a fragment of its pathway.

1. Enolase, EC 4.2.1.11
   D-Glycerate 2-phosphate <-> H2O + Phosphoenolpyruvate  (cytosol)
   Genes: LF_bin_15_GM000049
   Rhea 10164, 10165; KEGG R00658; MetaNetX MNXR97932

2. Pyruvate kinase, EC 2.7.1.40
   ADP + H+ + Phosphoenolpyruvate -> ATP + Pyruvate  (cytosol)
   Genes: LF_bin_15_GM001724
   Rhea 18157, 18158; KEGG R00200; MetaNetX MNXR103371

3. L-lactate dehydrogenase, EC 1.1.1.27
   L-Lactate + NAD+ <-> H+ + NADH + Pyruvate  (cytosol)
   Genes: LF_bin_15_GM000686
   Rhea 23444, 23445; KEGG R00703; MetaNetX MNXR101040

4. Pyruvate dehydrogenase, EC 1.2.1.51, 1.2.4.1, 1.8.1.4, 2.3.1.12
   CoA + NAD+ + Pyruvate -> Acetyl-CoA + CO2 + NADH  (cytosol)
   Genes: LF_bin_15_GM000976
   Rhea 28042, 28043; KEGG R00209; MetaNetX MNXR102425

5. Pyruvate-ferredoxin oxidoreductase, EC 1.2.7.1, 1.2.7.11
   CoA + 2 Oxidized ferredoxin + Pyruvate -> Acetyl-CoA + CO2 + 2 Reduced ferredoxin + H+  (cytosol)
   Genes: LF_bin_15_GM000635 and LF_bin_15_GM001163 and LF_bin_15_GM001891
   KEGG R01196; MetaNetX MNXR103066

6. Hexokinase (D-glucose:ATP), EC 2.7.1.1, 2.7.1.2
   ATP + D-Glucose -> ADP + D-Glucose 6-phosphate + H+  (cytosol)
   Genes: LF_bin_15_GM000429
   Rhea 17825, 17826; KEGG R00299; MetaNetX MNXR100612

7. Phosphoglycerate mutase, EC 5.4.2.1, 5.4.2.11, 5.4.2.12
   D-Glycerate 2-phosphate <-> 3-Phospho-D-glycerate  (cytosol)
   Genes: LF_bin_15_GM001246 or LF_bin_15_GM002283
   Rhea 15901, 15902; KEGG R01518; MetaNetX MNXR102547

8. Phosphoglycerate kinase, EC 2.7.2.3
   3-Phospho-D-glycerate + ATP <-> 3-Phospho-D-glyceroyl phosphate + ADP  (cytosol)
   Genes: LF_bin_15_GM001012
   Rhea 14801, 14802; KEGG R01512; MetaNetX MNXR102538

9. Glyceraldehyde-3-phosphate dehydrogenase, EC 1.2.1.12, 1.2.1.59
   Glyceraldehyde 3-phosphate + NAD+ + Phosphate <-> 3-Phospho-D-glyceroyl phosphate + H+ + NADH  (cytosol)
   Genes: LF_bin_15_GM001013 or LF_bin_15_GM001548
   Rhea 10300, 10301; KEGG R01061; MetaNetX MNXR100040

10. Glyceraldehyde-3-phosphate dehydrogenase (NAD(P)+) (phosphorylating), EC 1.2.1.13, 1.2.1.59
   3-Phospho-D-glyceroyl phosphate + H+ + NADPH -> Glyceraldehyde 3-phosphate + NADP+ + Phosphate  (cytosol)
   Genes: LF_bin_15_GM001013
   Rhea 10296, 10297; KEGG R01063; MetaNetX MNXR100041

11. Fructose 6-phosphate aldolase, EC 4.1.2
   D-Fructose 6-phosphate <-> Dihydroxyacetone + Glyceraldehyde 3-phosphate  (cytosol)
   Rhea 28002, 28003; MetaNetX MNXR99075

12. Fructose-bisphosphate aldolase, EC 4.1.2.13
   D-Fructose 1,6-bisphosphate <-> Dihydroxyacetone phosphate + Glyceraldehyde 3-phosphate  (cytosol)
   Genes: LF_bin_15_GM001620
   Rhea 14729, 14730; KEGG R01068; MetaNetX MNXR99459

13. Triose-phosphate isomerase, EC 5.3.1.1
   Dihydroxyacetone phosphate <-> Glyceraldehyde 3-phosphate  (cytosol)
   Genes: LF_bin_15_GM001010 or LF_bin_15_GM001012
   Rhea 18585, 18586; KEGG R01015; MetaNetX MNXR104918

14. Fructose-bisphosphatase, EC 3.1.3.11
   D-Fructose 1,6-bisphosphate + H2O -> D-Fructose 6-phosphate + Phosphate  (cytosol)
   Genes: LF_bin_15_GM000577
   Rhea 11064, 11065; MetaNetX MNXR99465

15. Phosphofructokinase, EC 2.7.1.11
   ATP + D-Fructose 6-phosphate -> ADP + D-Fructose 1,6-bisphosphate + H+  (cytosol)
   Genes: LF_bin_15_GM000678 or LF_bin_15_GM001725
   Rhea 16109, 16110; MetaNetX MNXR102507